One subsystem of Lactobacillus hokkaidonensis strain DSM 26202 (Tjmoutinho/Lactobacillus), a genome-scale metabolic model of Paucilactobacillus hokkaidonensis: 3 reactions and 3 genes.
The model file names no subsystems; reactions are grouped by the subsystem or pathway that their identifiers have in BiGG, VMH, KEGG or MetaCyc, so a group may be only a fragment of its pathway.

- NADP + (S)-3-Hydroxybutyryl-CoA <-> NADPH + H+ + Acetoacetyl-CoA in the cytosol. (S)-3-Hydroxybutanoyl-CoA:NADP+ oxidoreductase (EC 1.1.1.157), encoded by 1193095_._8_._peg_._974 or 1193095_._8_._peg_._974.
- H+ + 4-Carboxymuconolactone -> CO2 + 3-oxoadipate-enol-lactone in the cytosol. 4-Carboxymuconolactone carboxy-lyase (EC 4.1.1.44), encoded by 1193095_._8_._peg_._1520 or 1193095_._8_._peg_._1993.
- H2O + NADP + CO2 + Quinol -> NADPH + O2 + 2 H+ + 4-Hydroxybenzoate in the cytosol. 4-hydroxybenzoate,NADPH:oxygen oxidoreductase (1-hydroxylating, decarboxylating) (EC 1.14.13.64), no gene assigned.

Subsystem: Benzoate degradation